Glycine, serine and threonine metabolism in Rhodopseudomonas palustris BisB18
Subsystem of KBase model GCF_000013745.1, a genome-scale metabolic model of Rhodopseudomonas palustris BisB18. It holds 20 reactions and 29 genes.
The model file names no subsystems; reactions are grouped by the subsystem or pathway that their identifiers have in BiGG, VMH, KEGG or MetaCyc, so a group may be only a fragment of its pathway.

- ATP + L-Aspartate <=> ADP + 4-Phospho-L-aspartate in the cytosol. ATP:L-aspartate 4-phosphotransferase (EC 2.7.2.4), encoded by RPC_RS02600.
- NADPH + H+ + 4-Phospho-L-aspartate => NADP + Phosphate + L-Aspartate4-semialdehyde in the cytosol. L-Aspartate-4-semialdehyde:NADP+ oxidoreductase (phosphorylating) (EC 1.2.1.11), encoded by RPC_RS01200.
- NAD + L-Homoserine <=> NADH + H+ + L-Aspartate4-semialdehyde in the cytosol. L-Homoserine:NAD+ oxidoreductase (EC 1.1.1.3), encoded by RPC_RS14115.
- NADP + L-Homoserine <=> NADPH + H+ + L-Aspartate4-semialdehyde in the cytosol. L-Homoserine:NADP+ oxidoreductase (EC 1.1.1.3), encoded by RPC_RS14115.
- ATP + Glycerate <=> ADP + H+ + 3-Phosphoglycerate in the cytosol. ATP:(R)-glycerate 3-phosphotransferase (EC 2.7.1.31), encoded by RPC_RS23205.
- NAD + 3-Phosphoglycerate <=> NADH + H+ + 3-Phosphonooxypyruvate in the cytosol. 3-Phospho-D-glycerate:NAD+ 2-oxidoreductase (EC 1.1.1.95), encoded by RPC_RS05845 and RPC_RS08360 and RPC_RS13665 and RPC_RS11920 and RPC_RS20520 and RPC_RS17425 and RPC_RS15415 and RPC_RS02900.
- 2-Oxoglutarate + phosphoserine <=> L-Glutamate + 3-Phosphonooxypyruvate in the cytosol. 3-Phosphoserine:2-oxoglutarate aminotransferase (EC 2.6.1.52), encoded by RPC_RS20525.
- H2O + O2 + Glycine => NH3 + H2O2 + Glyoxalate in the cytosol. glycine:oxygen oxidoreductase (deaminating) (EC 1.4.3.19, 1.4.3.2, 1.4.3.3), encoded by RPC_RS10825.
- NADP + Glycerate <=> NADPH + H+ + Hydroxypyruvate in the cytosol. D-Glycerate:NADP+ 2-oxidoreductase (EC 1.1.1.79, 1.1.1.81), encoded by RPC_RS01780.
- NAD + Glycerate <=> NADH + H+ + Hydroxypyruvate in the cytosol. D-Glycerate:NAD+ 2-oxidoreductase (EC 1.1.1.26, 1.1.1.29, 1.1.1.81), encoded by RPC_RS01780.
- ATP + L-Homoserine <=> ADP + H+ + O-Phospho-L-homoserine in the cytosol. ATP:L-homoserine O-phosphotransferase (EC 2.7.1.39), encoded by RPC_RS20380.
- H2O + O-Phospho-L-homoserine => Phosphate + L-Threonine in the cytosol. O-phospho-L-homoserine phosphate-lyase (adding water;L-threonine-forming) (EC 4.2.3.1, 4.2.99.2), encoded by RPC_RS24045.
- H2O + phosphoserine => Phosphate + L-Serine in the cytosol. O-phospho-L-serine phosphohydrolase (EC 3.1.3.3), encoded by RPC_RS16345.
- H2O + Glycine + 5-10-Methylenetetrahydrofolate <=> L-Serine + Tetrahydrofolate in the cytosol. 5,10-Methylenetetrahydrofolate:glycine hydroxymethyltransferase (EC 2.1.2.1), encoded by RPC_RS13310 and RPC_RS17680.
- L-Serine + Indoleglycerol phosphate => H2O + L-Tryptophan + Glyceraldehyde3-phosphate in the cytosol. L-serine hydro-lyase [adding 1-C-(indol-3-yl)glycerol 3-phosphate; L-tryptophan and glyceraldehyde-3-phosphate-forming] (EC 4.2.1.20), encoded by RPC_RS01970 and RPC_RS01965.
- Tetrahydrofolate + S-Aminomethyldihydrolipoylprotein => NH3 + 5-10-Methylenetetrahydrofolate + Dihydrolipolprotein in the cytosol. S-aminomethyldihydrolipoylprotein:(6S)-tetrahydrofolate aminomethyltransferase (ammonia-forming) (EC 2.1.2.10), encoded by RPC_RS07885 and RPC_RS07890.
- NAD + Dihydrolipolprotein <=> NADH + H+ + Lipoylprotein in the cytosol. dihydrolipoylprotein:NAD+ oxidoreductase (EC 1.8.1.4), encoded by (RPC_RS07880 and RPC_RS07885) or RPC_RS07885.
- Glycine + H+ + Lipoylprotein => CO2 + S-Aminomethyldihydrolipoylprotein in the cytosol. glycine:lipoylprotein oxidoreductase (decarboxylating and acceptor-aminomethylating) (EC 1.4.4.2), encoded by RPC_RS07880.
- Glycine + H+ + Succinyl-CoA => CoA + CO2 + 5-Aminolevulinate in the cytosol. Succinyl-CoA:glycine C-succinyl-transferase(decarboxylating) (EC 2.3.1.37), encoded by RPC_RS24195 and RPC_RS06655.
- NAD + Choline <=> NADH + H+ + Betaine aldehyde in the cytosol. choline dehydrogenase (EC 1.1.1.1), encoded by RPC_RS12410 and RPC_RS19465.